# Arginine and proline metabolism - Yersinia pestis Harbin35
KEGG pathway ypj00330
Organism: Yersinia pestis Harbin35 (Prokaryotes > Bacteria > Enterobacteria > Yersinia)
Projected from a reference pathway through KEGG orthologs, so not all of it need apply to this organism.
Class: Metabolism > Amino acid metabolism

Proline biosynthesis, glutamate => proline (module M00015, complete in this genome):
Step 1: L-Glutamate => L-Glutamyl 5-phosphate. ATP + L-Glutamate <=> ADP + L-Glutamyl 5-phosphate (R00239, EC 2.7.2.11). Catalysed by glutamate 5-kinase: proB (CH55_1795).
Step 2: L-Glutamyl 5-phosphate => L-Glutamate 5-semialdehyde. L-Glutamate 5-semialdehyde + Orthophosphate + NADP+ <=> L-Glutamyl 5-phosphate + NADPH + H+ (R03313, EC 1.2.1.41). Catalysed by glutamate-5-semialdehyde dehydrogenase: proA (CH55_1794).
Step 3: L-Glutamate 5-semialdehyde <=> (S)-1-Pyrroline-5-carboxylate. L-Glutamate 5-semialdehyde <=> (S)-1-Pyrroline-5-carboxylate + H2O (R03314). Non-enzymatic.
Step 4: (S)-1-Pyrroline-5-carboxylate <=> L-Proline. L-Proline + NADP+ <=> (S)-1-Pyrroline-5-carboxylate + NADPH + H+ (R01251, EC 1.5.1.2). Catalysed by pyrroline-5-carboxylate reductase: proC (CH55_3600).

Proline degradation, proline => glutamate (module M00970, complete in this genome):
Step 1: L-Proline => (S)-1-Pyrroline-5-carboxylate. L-Proline + Quinone <=> (S)-1-Pyrroline-5-carboxylate + Hydroquinone (R01253, EC 1.5.5.2). Catalysed by RHH-type transcriptional regulator, proline utilization regulon repressor / proline dehydrogenase / delta 1-pyrroline-5-carboxylate dehydrogenase: CH55_824.
Step 2: (S)-1-Pyrroline-5-carboxylate <=> L-Glutamate 5-semialdehyde. L-Glutamate 5-semialdehyde <=> (S)-1-Pyrroline-5-carboxylate + H2O (R03314). Non-enzymatic.
Step 3: L-Glutamate 5-semialdehyde => L-Glutamate. L-Glutamate 5-semialdehyde + NADP+ + H2O <=> L-Glutamate + NADPH + H+ (R13148, EC 1.2.1.88). Catalysed by RHH-type transcriptional regulator, proline utilization regulon repressor / proline dehydrogenase / delta 1-pyrroline-5-carboxylate dehydrogenase: CH55_824.

Polyamine biosynthesis, arginine => agmatine => putrescine => spermidine (module M00133, partly present):
Step 1: L-Arginine => Agmatine. L-Arginine <=> Agmatine + CO2 (R00566, EC 4.1.1.19). Catalysed by arginine decarboxylase: adiA (CH55_1347); arginine decarboxylase: speA (CH55_3613).
Step 2: Agmatine => Putrescine. Reaction R01157. No gene is listed for this step.
Step 3: New starting compound: S-Adenosyl-L-methionine => S-Adenosylmethioninamine. S-Adenosyl-L-methionine + H+ <=> S-Adenosylmethioninamine + CO2 (R00178, EC 4.1.1.50). Catalysed by S-adenosylmethionine decarboxylase: speD (CH55_1993).
Step 4: S-Adenosylmethioninamine + Putrescine => Spermidine. S-Adenosylmethioninamine + Putrescine <=> 5'-Methylthioadenosine + Spermidine (R01920, EC 2.5.1.16). Catalysed by spermidine synthase: speE (CH55_1992).

Further reactions:
(S)-1-Pyrroline-5-carboxylate <=> L-Proline. L-Proline + NAD+ <=> (S)-1-Pyrroline-5-carboxylate + NADH + H+ (R01248, EC 1.5.1.2). Catalysed by pyrroline-5-carboxylate reductase: proC.
L-Ornithine => Putrescine. L-Ornithine <=> Putrescine + CO2 (R00670, EC 4.1.1.17). Catalysed by ornithine decarboxylase: CH55_3581.
Agmatine => N-Carbamoylputrescine. Agmatine + H2O <=> N-Carbamoylputrescine + Ammonia (R01416, EC 3.5.3.12). Catalysed by agmatine deiminase: aguA (CH55_3603).
N-Carbamoylputrescine => Putrescine. N-Carbamoylputrescine + H2O <=> Putrescine + CO2 + Ammonia (R01152, EC 3.5.1.53). Catalysed by N-carbamoylputrescine amidase: aguB (CH55_3604).
Putrescine => N-Acetylputrescine. Acetyl-CoA + Putrescine <=> CoA + N-Acetylputrescine (R01154, EC 2.3.1.57). Catalysed by diamine N-acetyltransferase: speG (CH55_3991).
Creatinine => N-Methylhydantoin. Creatinine + H2O <=> N-Methylhydantoin + Ammonia (R02922, EC 3.5.4.21). Catalysed by cytosine/creatinine deaminase: CH55_2905.
L-Glutamate 5-semialdehyde => L-Glutamate. L-Glutamate 5-semialdehyde + NAD+ + H2O <=> L-Glutamate + NADH + H+ (R00245, EC 1.2.1.88). Catalysed by RHH-type transcriptional regulator, proline utilization regulon repressor / proline dehydrogenase / delta 1-pyrroline-5-carboxylate dehydrogenase: CH55_824.
(S)-1-Pyrroline-5-carboxylate => L-Glutamate. (S)-1-Pyrroline-5-carboxylate + NAD+ + 2 H2O <=> L-Glutamate + NADH + H+ (R00707, EC 1.2.1.88). Catalysed by RHH-type transcriptional regulator, proline utilization regulon repressor / proline dehydrogenase / delta 1-pyrroline-5-carboxylate dehydrogenase: CH55_824.
L-1-Pyrroline-3-hydroxy-5-carboxylate => Hydroxyproline. Hydroxyproline + NAD+ <=> L-1-Pyrroline-3-hydroxy-5-carboxylate + NADH + H+ (R03291, EC 1.5.1.2). Catalysed by pyrroline-5-carboxylate reductase: proC.
L-1-Pyrroline-3-hydroxy-5-carboxylate => Hydroxyproline. Hydroxyproline + NADP+ <=> L-1-Pyrroline-3-hydroxy-5-carboxylate + NADPH + H+ (R03293, EC 1.5.1.2). Catalysed by pyrroline-5-carboxylate reductase: proC.
L-4-Hydroxyglutamate semialdehyde => L-erythro-4-Hydroxyglutamate. L-erythro-4-Hydroxyglutamate + NADH + H+ <=> L-4-Hydroxyglutamate semialdehyde + NAD+ + H2O (R05051, EC 1.2.1.88). Catalysed by RHH-type transcriptional regulator, proline utilization regulon repressor / proline dehydrogenase / delta 1-pyrroline-5-carboxylate dehydrogenase: CH55_824.
L-erythro-4-Hydroxyglutamate => (4R)-4-Hydroxy-2-oxoglutarate. L-erythro-4-Hydroxyglutamate + 2-Oxoglutarate <=> (4R)-4-Hydroxy-2-oxoglutarate + L-Glutamate (R05052, EC 2.6.1.1). Catalysed by aspartate aminotransferase: aspC (CH55_1131).
L-1-Pyrroline-3-hydroxy-5-carboxylate => L-erythro-4-Hydroxyglutamate. L-1-Pyrroline-3-hydroxy-5-carboxylate + NAD+ + 2 H2O <=> L-erythro-4-Hydroxyglutamate + NADH + H+ (R04444, EC 1.2.1.88). Catalysed by RHH-type transcriptional regulator, proline utilization regulon repressor / proline dehydrogenase / delta 1-pyrroline-5-carboxylate dehydrogenase: CH55_824.
L-1-Pyrroline-3-hydroxy-5-carboxylate => L-erythro-4-Hydroxyglutamate. L-1-Pyrroline-3-hydroxy-5-carboxylate + NADP+ + 2 H2O <=> L-erythro-4-Hydroxyglutamate + NADPH + H+ (R04445, EC 1.2.1.88). Catalysed by RHH-type transcriptional regulator, proline utilization regulon repressor / proline dehydrogenase / delta 1-pyrroline-5-carboxylate dehydrogenase: CH55_824.
Peptide => L-Proline. Peptide + H2O <=> L-Proline + Peptide (R00135, EC 3.4.11.5). Catalysed by proline iminopeptidase: pip (CH55_895).

Modules complete in this genome:
Proline biosynthesis, glutamate => proline (M00015)
Proline degradation, proline => glutamate (M00970)
